KBase model GCF_000011645.1: Galactose metabolism
Organism: Bacillus licheniformis DSM 13 = ATCC 14580
10 reactions and 15 genes.
The model file names no subsystems; reactions are grouped by the subsystem or pathway that their identifiers have in BiGG, VMH, KEGG or MetaCyc, so a group may be only a fragment of its pathway.

1. ATP:D-tagatose-6-phosphate 1-phosphotransferase (rxn02314_c0), EC 2.7.1.11, 2.7.1.144, 2.7.1.56
   ATP + D-Tagatose 6-phosphate <-> ADP + H+ + D-Tagatose 1,6-biphosphate  (cytosol)
   Genes: (TRNA_RS29705 and TRNA_RS38985) or TRNA_RS36685
   KEGG R03236

2. D-tagatose 1,6-bisphosphate D-glyceraldehyde-3-phosphate-lyase (glycerone-phosphate-forming) (rxn00787_c0), EC 4.1.2.40
   D-Tagatose 1,6-biphosphate <-> Glycerone-phosphate + Glyceraldehyde3-phosphate  (cytosol)
   Genes: TRNA_RS39000
   KEGG R01069

3. UDPglucose 4-epimerase (rxn00214_c0), EC 5.1.3.2
   UDP-glucose <-> UDP-galactose  (cytosol)
   Genes: TRNA_RS27885 and TRNA_RS41380 and TRNA_RS42115 and TRNA_RS25510 and TRNA_RS40205 and TRNA_RS42575 and TRNA_RS37175
   KEGG R00291

4. UTP:alpha-D-galactose-1-phosphate uridylyltransferase (rxn00355_c0), EC 2.7.7.10
   UTP + D-Galactose 1-phosphate <-> PPi + UDP-galactose  (cytosol)
   Genes: TRNA_RS42580
   KEGG R00502

5. a-galactosidase (stachyose) (rxn02596_c0), EC 3.2.1.22
   H2O + Stachyose -> Galactose + Melitose  (cytosol)
   Genes: TRNA_RS27190
   KEGG R06152

6. melibiose galactohydrolase (rxn00817_c0), EC 3.2.1.22
   H2O + Melibiose <-> D-Glucose + Galactose  (cytosol)
   Genes: TRNA_RS27190
   KEGG R06091

7. ATP:D-galactose 1-phosphotransferase (rxn00808_c0), EC 2.7.1.6
   ATP + Galactose <-> ADP + H+ + D-Galactose 1-phosphate  (cytosol)
   Genes: TRNA_RS42570
   KEGG R01092

8. Raffinose galactohydrolase (rxn00818_c0), EC 3.2.1.22
   H2O + Melitose -> Sucrose + Galactose  (cytosol)
   Genes: TRNA_RS27190
   KEGG R06070

9. sucrose glucohydrolase (rxn00575_c0), EC 3.2.1.10, 3.2.1.20, 3.2.1.48
   H2O + Sucrose -> D-Glucose + D-Fructose  (cytosol)
   Genes: TRNA_RS24820
   KEGG R06087

10. rxn03838 (rxn03838_c0), EC 3.2.1.22
   H2O + Manninotriose -> Galactose + Melibiose  (cytosol)
   Genes: TRNA_RS27190
   KEGG R06096

Genes: TRNA_RS29705, TRNA_RS38985, TRNA_RS36685, TRNA_RS27885, TRNA_RS41380, TRNA_RS42115, TRNA_RS25510, TRNA_RS40205, TRNA_RS42575, TRNA_RS37175, TRNA_RS39000, TRNA_RS24820, TRNA_RS27190, TRNA_RS42580, TRNA_RS42570